De Novo Triacylglycerol Biosynthesis TG(18:3(9Z,12Z,15Z)/20:1(11Z)/24:1(15Z)) (SMP0067142, PW068152)

Organism: Mus musculus
Category: Metabolic

Description:
A triglyceride (TG, triacylglycerol, TAG, or triacylglyceride) is an ester derived from glycerol and three fatty acids. Triglycerides are the main constituents of body fat in humans and other animals, as well as vegetable fat. They are also present in the blood to enable the bidirectional transference of adipose fat and blood glucose from the liver, and are a major component of human skin oils (Wikipedia). De novo biosynthesis of triglycerides is also known as the phosphatidic acid pathway, and it is mainly associated with the liver and adipose tissue. All membrane-localized enzymes are coloured dark green in the image. First, dihydroxyacetone phosphate (or glycerone phosphate) from glycolysis is used by the cytosolic enzyme glycerol-3-phosphate dehydrogenase [NAD(+)] to synthesize sn-glycerol 3-phosphate. Second, the mitochondrial outer membrane enzyme glycerol-3-phosphate acyltransferase esterifies an acyl-group to the sn-1 position of sn-glycerol 3-phosphate to form 1-acyl-sn-glycerol 3-phosphate (lysophosphatidic acid or LPA). The next three steps are localized to the endoplasmic reticulum membrane. The enzyme 1-acyl-sn-glycerol-3-phosphate acyltransferase converts LPA into phosphatidic acid (1,2-diacyl-sn-glycerol 3-phosphate) by esterifying an acyl-group to the sn-2 position of the glycerol backbone. Next, magnesium-dependent phosphatidate phosphatase catalyzes the conversion of phosphatidic acid into diacylglycerol. Last, the enzyme diacylglycerol O-acyltransferase synthesizes triacylglycerol from diacylglycerol and a fatty acyl-CoA.

Proteins:
Diacylglycerol O-acyltransferase 1 (Dgat1, Q9Z2A7); Glycerol-3-phosphate acyltransferase 1, mitochondrial (Gpam, Q61586); Phosphatidate phosphatase LPIN1 (Lpin1, Q91ZP3); 1-acyl-sn-glycerol-3-phosphate acyltransferase beta (Agpat2, Q8K3K7); Glycerol-3-phosphate dehydrogenase [NAD(+)], cytoplasmic (Gpd1, P13707)

Metabolites:
Coenzyme A; DG(18:3(9Z,12Z,15Z)/20:1(11Z)/0:0); Dihydroxyacetone phosphate; Glycerol 3-phosphate; Gondoyl-CoA; Hydrogen Ion; LPA(18:3(9Z,12Z,15Z)/0:0); NAD; NADH; Nervonoyl-CoA; PA(18:3(9Z,12Z,15Z)/20:1(11Z)); Phosphate; TG(18:3(9Z,12Z,15Z)/20:1(11Z)/24:1(15Z)); Water; alpha-Linolenoyl-CoA

Steps:
1. NADH + Dihydroxyacetone phosphate + Hydrogen Ion => NAD + Glycerol 3-phosphate; catalysed by Glycerol-3-phosphate dehydrogenase [NAD(+)], cytoplasmic (Gpd1)
2. alpha-Linolenoyl-CoA + Glycerol 3-phosphate => Coenzyme A + LPA(18:3(9Z,12Z,15Z)/0:0); catalysed by Glycerol-3-phosphate acyltransferase 1, mitochondrial (Gpam)
3. Transport: LPA(18:3(9Z,12Z,15Z)/0:0) [Mitochondrial Outer Membrane] => LPA(18:3(9Z,12Z,15Z)/0:0) [Endoplasmic Reticulum Membrane]
4. Gondoyl-CoA + LPA(18:3(9Z,12Z,15Z)/0:0) => Coenzyme A + PA(18:3(9Z,12Z,15Z)/20:1(11Z)); catalysed by 1-acyl-sn-glycerol-3-phosphate acyltransferase beta (Agpat2)
5. PA(18:3(9Z,12Z,15Z)/20:1(11Z)) + Water => DG(18:3(9Z,12Z,15Z)/20:1(11Z)/0:0) + Phosphate; catalysed by Phosphatidate phosphatase LPIN1 (Lpin1)
6. Nervonoyl-CoA + DG(18:3(9Z,12Z,15Z)/20:1(11Z)/0:0) => Coenzyme A + TG(18:3(9Z,12Z,15Z)/20:1(11Z)/24:1(15Z)); catalysed by Diacylglycerol O-acyltransferase 1 (Dgat1)

Linked pathways:
Glycolysis via Dihydroxyacetone phosphate

References:
PMID 8944226